One subsystem of iPfu, Genome-scale metabolic model of Pyrococcus furiosus Strain DSM 3638 (zhanglab/GEM-iPfu), a genome-scale metabolic model of an organism or community that the file does not name: 3 reactions and 4 genes.

reaction | equation | compartment | EC | gene rule | PMID
L-Lysine:omega-aminotransferase (LysAT) | L-Lysine (lys-L) + 2-Oxoadipate ⇌ L-2-Aminoadipate + L-2-Aminoadipate 6-semialdehyde | cytosol | 2.6.1.13 | PF1421 | 29352105
L-lysine:tRNALys ligase (AMP-forming) | ATP + L-Lysine (lys-L) + tRNA(Lys) ⇌ Diphosphate + AMP + L-Lysine-tRNA (Lys) | cytosol | 6.1.1.6 | PF0135 or PF0869 | -
L-Threonine:tRNA(Thr) ligase (AMP-forming) | ATP + L-Threonine (Thr-L) + tRNA(Thr) ⇌ Diphosphate + AMP + L-Threonyl-tRNA(Thr) | cytosol | 6.1.1.3 | PF1351 | -

Genes: PF1421, PF0135, PF0869, PF1351

Subsystem: "Threonine and Lysine Metabolism"